A KEGG organism pathway
Organism: Crocuta crocuta (spotted hyena) (Eukaryotes > Animals > Mammals > Carnivora)
Genes are placed on KEGG's reference pathway by orthology. The organism may not use every step.
Only part of this genome's gene assignments is listed here.

## Reaction sequence 1
1) UDP-N-acetyl-alpha-D-glucosamine => N-Acetyl-D-mannosamine. UDP-N-acetyl-alpha-D-glucosamine + H2O <=> N-Acetyl-D-mannosamine + UDP (R00414, EC 3.2.1.183). Catalysed by bifunctional UDP-N-acetylglucosamine 2-epimerase / N-acetylmannosamine kinase: GNE (144225051).
2) N-Acetyl-D-mannosamine => N-Acetyl-D-mannosamine 6-phosphate. ATP + N-Acetyl-D-mannosamine <=> ADP + N-Acetyl-D-mannosamine 6-phosphate (R02705, EC 2.7.1.60). Catalysed by bifunctional UDP-N-acetylglucosamine 2-epimerase / N-acetylmannosamine kinase: GNE.
3) N-Acetyl-D-mannosamine 6-phosphate => N-Acetylneuraminate 9-phosphate. N-Acetylneuraminate 9-phosphate + Orthophosphate <=> N-Acetyl-D-mannosamine 6-phosphate + Phosphoenolpyruvate + H2O (R04435, EC 2.5.1.56, 2.5.1.57). Catalysed by sialic acid synthase: NANS (144225025).
4) N-Acetylneuraminate 9-phosphate => N-Acetylneuraminate. N-Acetylneuraminate 9-phosphate + H2O <=> N-Acetylneuraminate + Orthophosphate (R01805, EC 3.1.3.29). Catalysed by N-acylneuraminate-9-phosphatase: NANP (144243808).
5) N-Acetylneuraminate <=> CMP-N-acetylneuraminate. CTP + N-Acetylneuraminate <=> Diphosphate + CMP-N-acetylneuraminate (R01117, EC 2.7.7.43). Catalysed by N-acylneuraminate/3-deoxy-D-glycero-D-galacto-nononate cytidylyltransferase: CMAS (144240217).
6) CMP-N-acetylneuraminate <=> CMP-N-glycoloylneuraminate. CMP-N-acetylneuraminate + 2 Ferrocytochrome b5 + Oxygen + 2 H+ <=> CMP-N-glycoloylneuraminate + 2 Ferricytochrome b5 + H2O (R01115, EC 1.14.18.2). Catalysed by CMP-N-acetylneuraminate monooxygenase: 144235946.

## Reaction sequence 2
1) D-Fructose 6-phosphate => D-Glucosamine 6-phosphate. L-Glutamine + D-Fructose 6-phosphate <=> L-Glutamate + D-Glucosamine 6-phosphate (R00768, EC 2.6.1.16). Catalysed by glutamine---fructose-6-phosphate transaminase (isomerizing): GFPT2 (144216829), GFPT1 (144233450).
2) D-Glucosamine 6-phosphate => N-Acetyl-D-glucosamine 6-phosphate. Acetyl-CoA + D-Glucosamine 6-phosphate <=> CoA + N-Acetyl-D-glucosamine 6-phosphate (R02058, EC 2.3.1.4). Catalysed by glucosamine-phosphate N-acetyltransferase: GNPNAT1 (144234825).
3) N-Acetyl-D-glucosamine 6-phosphate <=> N-Acetyl-alpha-D-glucosamine 1-phosphate (R08193, EC 5.4.2.3). Catalysed by phosphoacetylglucosamine mutase: PGM3 (144220149).
4) N-Acetyl-alpha-D-glucosamine 1-phosphate => UDP-N-acetyl-alpha-D-glucosamine. UTP + N-Acetyl-alpha-D-glucosamine 1-phosphate <=> Diphosphate + UDP-N-acetyl-alpha-D-glucosamine (R00416, EC 2.7.7.23). Catalysed by UDP-N-acetylglucosamine/UDP-N-acetylgalactosamine diphosphorylase: UAP1 (144228239), UAP1L1 (144237366).

## Reaction sequence 3
1) alpha-D-Glucose => alpha-D-Glucose 6-phosphate. ATP + alpha-D-Glucose <=> ADP + alpha-D-Glucose 6-phosphate (R01786, EC 2.7.1.1, 2.7.1.2). Catalysed by hexokinase: HK3 (144225957), HK2 (144233386), 144243456, HK1 (144243557); glucokinase: GCK (144232984).
2) alpha-D-Glucose 6-phosphate => D-Glucose 1-phosphate. D-Glucose 1-phosphate <=> alpha-D-Glucose 6-phosphate (R00959, EC 5.4.2.2). Catalysed by phosphoglucomutase: PGM1 (144233293); phosphoglucomutase / phosphopentomutase: PGM2 (144227329).
3) D-Glucose 1-phosphate => UDP-glucose. UTP + D-Glucose 1-phosphate <=> Diphosphate + UDP-glucose (R00289, EC 2.7.7.9). Catalysed by UTP--glucose-1-phosphate uridylyltransferase: UGP2 (144233477).

## Reaction sequence 4
1) D-Mannose => D-Mannose 6-phosphate. ATP + D-Mannose <=> ADP + D-Mannose 6-phosphate (R01326, EC 2.7.1.1). Catalysed by hexokinase: HK3, HK2, 144243456, HK1.
2) D-Mannose 6-phosphate <=> D-Mannose 1-phosphate (R01818, EC 5.4.2.8). Catalysed by phosphomannomutase: PMM1 (144226543), PMM2 (144239254).
3) D-Mannose 1-phosphate => GDP-mannose. GTP + D-Mannose 1-phosphate <=> Diphosphate + GDP-mannose (R00885, EC 2.7.7.13). Catalysed by mannose-1-phosphate guanylyltransferase: GMPPA (144218667), GMPPB (144242316).

## Reaction sequence 5
1) GDP-mannose => GDP-4-dehydro-6-deoxy-D-mannose. GDP-mannose <=> GDP-4-dehydro-6-deoxy-D-mannose + H2O (R00888, EC 4.2.1.47). Catalysed by GDPmannose 4,6-dehydratase: GMDS (144236331).
2) GDP-4-dehydro-6-deoxy-D-mannose => GDP-L-fucose. GDP-L-fucose + NADP+ <=> GDP-4-dehydro-6-deoxy-D-mannose + NADPH + H+ (R05692, EC 1.1.1.271). Catalysed by GDP-L-fucose synthase: GFUS (144226721).

## Reaction sequence 6 (genes listed for only part of it)
1) UDP-glucose => UDP-glucuronate. UDP-glucose + H2O + 2 NAD+ <=> UDP-glucuronate + 2 NADH + 2 H+ (R00286, EC 1.1.1.22). Catalysed by UDPglucose 6-dehydrogenase: UGDH (144227315).
2) UDP-glucuronate => UDP-D-xylose. UDP-glucuronate <=> UDP-D-xylose + CO2 (R01384, EC 4.1.1.35). Catalysed by UDP-glucuronate decarboxylase: UXS1 (144219311).
3) UDP-D-xylose <=> UDP-L-arabinose. Reaction R01473.

## Further reactions
* dTDP-glucose => dTDP-4-oxo-6-deoxy-D-glucose. dTDP-glucose <=> dTDP-4-oxo-6-deoxy-D-glucose + H2O (R06513, EC 4.2.1.46). Catalysed by dTDP-glucose 4,6-dehydratase: TGDS (144244765).
* N-Acetyl-alpha-D-galactosamine 1-phosphate => UDP-N-acetyl-D-galactosamine. UTP + N-Acetyl-alpha-D-galactosamine 1-phosphate <=> Diphosphate + UDP-N-acetyl-D-galactosamine (R10183, EC 2.7.7.83). Catalysed by UDP-N-acetylglucosamine/UDP-N-acetylgalactosamine diphosphorylase: UAP1, UAP1L1.
* D-Mannose 6-phosphate => 3-Deoxy-D-glycero-D-galacto-non-2-ulopyranosonate 9-phosphate. Phosphoenolpyruvate + D-Mannose 6-phosphate + H2O <=> 3-Deoxy-D-glycero-D-galacto-non-2-ulopyranosonate 9-phosphate + Orthophosphate (R11439, EC 2.5.1.132). Catalysed by sialic acid synthase: NANS.
* 3-Deoxy-D-glycero-D-galacto-non-2-ulopyranosonate => CMP-3-deoxy-D-glycero-D-galacto-non-2-ulopyranosonate. CTP + 3-Deoxy-D-glycero-D-galacto-non-2-ulopyranosonate <=> Diphosphate + CMP-3-deoxy-D-glycero-D-galacto-non-2-ulopyranosonate (R11441, EC 2.7.7.92). Catalysed by N-acylneuraminate/3-deoxy-D-glycero-D-galacto-nononate cytidylyltransferase: CMAS.
* myo-Inositol => D-Glucuronate. myo-Inositol + Oxygen <=> D-Glucuronate + H2O (R01184, EC 1.13.99.1). Catalysed by inositol oxygenase: MIOX (144226475).
* N-Acetyl-D-glucosamine => N-Acetyl-D-glucosamine 6-phosphate. ATP + N-Acetyl-D-glucosamine <=> ADP + N-Acetyl-D-glucosamine 6-phosphate (R01201, EC 2.7.1.59). Catalysed by N-acetylglucosamine kinase: NAGK (144233429).
* alpha-D-Galactose => alpha-D-Galactose 1-phosphate. ATP + alpha-D-Galactose <=> ADP + alpha-D-Galactose 1-phosphate (R01092, EC 2.7.1.6). Catalysed by galactokinase: GALK1 (144223784).
* UDP-glucose <=> UDP-alpha-D-galactose (R00291, EC 5.1.3.2). Catalysed by UDP-glucose 4-epimerase: GALE (144241295).
* L-Fucose 1-phosphate => GDP-L-fucose. GTP + L-Fucose 1-phosphate <=> Diphosphate + GDP-L-fucose (R01951, EC 2.7.7.30). Catalysed by fucose-1-phosphate guanylyltransferase: 144243847.
* alpha-D-Glucose 6-phosphate <=> D-Fructose 6-phosphate (R13199, EC 5.3.1.9). Catalysed by glucose-6-phosphate isomerase: GPI (144223867).
* D-Fructose => D-Fructose 6-phosphate. ATP + D-Fructose <=> ADP + D-Fructose 6-phosphate (R00760, EC 2.7.1.1). Catalysed by hexokinase: HK3, HK2, 144243456, HK1.
* D-Glucosamine => D-Glucosamine 6-phosphate. ATP + D-Glucosamine <=> ADP + D-Glucosamine 6-phosphate (R01961, EC 2.7.1.1). Catalysed by hexokinase: HK3, HK2, 144243456, HK1.
* N-Acetyl-D-galactosamine => N-Acetyl-alpha-D-galactosamine 1-phosphate. N-Acetyl-D-galactosamine + ATP <=> N-Acetyl-alpha-D-galactosamine 1-phosphate + ADP (R08967, EC 2.7.1.157). Catalysed by N-acetylgalactosamine kinase: GALK2 (144231854).

This pathway is Biosynthesis of nucleotide sugars - Crocuta crocuta (spotted hyena).
KEGG pathway ccru01250
Class: Pathway map

## Modules complete in this genome
* UDP-Glc biosynthesis, Glc => UDP-Glc (M00549)
* UDP-Gal biosynthesis, Gal => UDP-Gal (M00554)
* UDP-GlcNAc biosynthesis, eukaryotes, Fru-6P => UDP-GlcNAc (M00892)
* CMP-Neu5Ac/Neu5Gc biosynthesis, animals, UDP-GlcNAc => CMP-Neu5Ac => CMP-Neu5Gc (M00955)
* GDP-L-Fuc biosynthesis, GDP-Man => GDP-L-Fuc (M01016)
* UDP-GlcNAc biosynthesis, GlcNAc => UDP-GlcNAc (M01003)
* GDP-Man biosynthesis, Man => GDP-Man (M01015)
* GDP-Man biosynthesis, Fru-6P => GDP-Man (M01000)
